# Cardiolipin Biosynthesis CL(i-12:0/i-12:0/i-18:0/i-24:0) (SMP0051295, PW052203)

Organism: Homo sapiens
Category: Disease

## Steps
1. NADH + Dihydroxyacetone phosphate + Hydrogen Ion => NAD + Glycerol 3-phosphate; catalyst: Glycerol-3-phosphate dehydrogenase [NAD(+)], cytoplasmic (GPD1)
2. Isododecanoyl-CoA + Glycerol 3-phosphate => Coenzyme A + LPA(i-12:0/0:0); catalyst: Glycerol-3-phosphate acyltransferase 1, mitochondrial (GPAM)
3. LPA(i-12:0/0:0) + Isododecanoyl-CoA => Coenzyme A + PA(i-12:0/i-12:0); catalyst: 1-acyl-sn-glycerol-3-phosphate acyltransferase epsilon (AGPAT5)
4. PA(i-12:0/i-12:0) + Cytidine triphosphate => Pyrophosphate + CDP-DG(i-12:0/i-12:0); catalyst: Phosphatidate cytidylyltransferase 2 (CDS2); EC 2.7.7.41
5. CDP-DG(i-12:0/i-12:0) + Glycerol 3-phosphate => Cytidine monophosphate + PGP(i-12:0/i-12:0); catalyst: CDP-diacylglycerol--glycerol-3-phosphate 3-phosphatidyltransferase, mitochondrial (PGS1); EC 2.7.8.5
6. Water + PGP(i-12:0/i-12:0) => PG(i-12:0/i-12:0) + Phosphate; catalyst: Phosphatidylglycerophosphatase and protein-tyrosine phosphatase 1 (PTPMT1)
7. PG(i-12:0/i-12:0) + CDP-DG(i-18:0/i-24:0) => Cytidine monophosphate + CL(i-12:0/i-12:0/i-18:0/i-24:0); catalyst: Cardiolipin synthase (CRLS1)

## Linked pathways
Glycolysis via Dihydroxyacetone phosphate

## Proteins
Phosphatidate cytidylyltransferase 2 (CDS2, O95674); Cardiolipin synthase (CRLS1, Q9UJA2); CDP-diacylglycerol--glycerol-3-phosphate 3-phosphatidyltransferase, mitochondrial (PGS1, Q32NB8); Glycerol-3-phosphate acyltransferase 1, mitochondrial (GPAM, Q9HCL2); Glycerol-3-phosphate dehydrogenase [NAD(+)], cytoplasmic (GPD1, P21695); Phosphatidylglycerophosphatase and protein-tyrosine phosphatase 1 (PTPMT1, Q8WUK0); 1-acyl-sn-glycerol-3-phosphate acyltransferase epsilon (AGPAT5, Q9NUQ2)

## Metabolites
CDP-DG(i-12:0/i-12:0); CDP-DG(i-18:0/i-24:0); CL(i-12:0/i-12:0/i-18:0/i-24:0); Coenzyme A; Cytidine monophosphate; Cytidine triphosphate; Dihydroxyacetone phosphate; Glycerol 3-phosphate; Hydrogen Ion; Isododecanoyl-CoA; LPA(i-12:0/0:0); NAD; NADH; PA(i-12:0/i-12:0); PG(i-12:0/i-12:0); PGP(i-12:0/i-12:0); Phosphate; Pyrophosphate; Water

## Description
Cardiolipin (CL) is an important component of the inner mitochondrial membrane where it constitutes about 20% of the total lipid composition. It is essential for the optimal function of numerous enzymes that are involved in mitochondrial energy metabolism. (Wikipedia) Cardiolipin biosynthesis occurs mainly in the mitochondria, but there also exists an alternative synthesis route for CDP-diacylglycerol that takes place in the endoplasmic reticulum. This second route may supplement this pathway. All membrane-localized enzymes are coloured dark green in the image. First, dihydroxyacetone phosphate (or glycerone phosphate) from glycolysis is used by the cytosolic enzyme glycerol-3-phosphate dehydrogenase [NAD(+)] to synthesize sn-glycerol 3-phosphate. Second, the mitochondrial outer membrane enzyme glycerol-3-phosphate acyltransferase esterifies an acyl-group to the sn-1 position of sn-glycerol 3-phosphate to form 1-acyl-sn-glycerol 3-phosphate (lysophosphatidic acid or LPA). Third, the enzyme 1-acyl-sn-glycerol-3-phosphate acyltransferase converts LPA into phosphatidic acid (PA or 1,2-diacyl-sn-glycerol 3-phosphate) by esterifying an acyl-group to the sn-2 position of the glycerol backbone. PA is then transferred to the inner mitochondrial membrane to continue cardiolipin synthesis. Fourth, magnesium-dependent phosphatidate cytidylyltransferase catalyzes the conversion of PA into CDP-diacylglycerol. Fifth, CDP-diacylglycerol--glycerol-3-phosphate 3-phosphatidyltransferase synthesizes phosphatidylglycerophosphate (PGP). Sixth, phosphatidylglycerophosphatase and protein-tyrosine phosphatase dephosphorylates PGP to form phosphatidylglycerol (PG). Last, cardiolipin synthase catalyzes the synthesis of cardiolipin by transferring a phosphatidyl group from a second CDP-diacylglycerol to PG. It requires a divalent metal cation cofactor. Newly synthesized cardiolipins undergo remodeling, a process carried out by the enzyme tafazzin. A mutated tafazzin gene disrupts this post-synthetic remodeling and causes Barth syndrome (BTHS), an X-linked human disease (PMID: 16973164). BTHS patients seem to lack acyl specificity and consequently, many potential cardiolipin species can exist (PMID: 16226238).

## References
PMID 16678169, PMID 21173190, PMID 22409430, PMID 18238778, PMID 16460752, PMID 24549054, PMID 7772607, PMID 14702039, PMID 17974005